bin25_IDBA_re-assembly_contigs.fa_assembly.RAST.mdl (vicru93/Community-scale-metabolic-modelling-in-AD): Amino sugar and nucleotide sugar metabolism
Organism: an organism or community that the file does not name
9 reactions and 18 genes.
The model file names no subsystems; reactions are grouped by the subsystem or pathway that their identifiers have in BiGG, VMH, KEGG or MetaCyc, so a group may be only a fragment of its pathway.

reaction | equation | compartment | EC | gene rule | PMID
rxn01322_c0: N-Acetylneuraminate pyruvate-lyase (N-acetyl-D-mannosamine-forming) | Neu5Ac ⇌ Pyruvate + N-Acetyl-D-mannosamine | cytosol | 4.2.1.66, 4.1.3.3, 2.7.1.59, 5.1.3.8 | bin25_IDBA_re-assembly_contigs.fa_assembly.RAST.CDS.2517_mRNA and bin25_IDBA_re-assembly_contigs.fa_assembly.RAST.CDS.2517 | -
rxn00897_c0: N-acetyl-D-glucosamine 2-epimerase | N-Acetyl-D-glucosamine ⇌ N-Acetyl-D-mannosamine | cytosol | 5.1.3.8, 2.7.1.59 | bin25_IDBA_re-assembly_contigs.fa_assembly.RAST.CDS.2417 and bin25_IDBA_re-assembly_contigs.fa_assembly.RAST.CDS.2400_mRNA and bin25_IDBA_re-assembly_contigs.fa_assembly.RAST.CDS.2400 and bin25_IDBA_re-assembly_contigs.fa_assembly.RAST.CDS.2417_mRNA | -
rxn08044_c0: N-acetylmuramate 6-phosphate hydro-lyase (N-acetyl-D-glucosamine 6-phosphate forming) | H2O + MurNAc 6-phosphate ⇌ H+ + D-Lactate + N-Acetyl-D-glucosamine 6-phosphate | cytosol | 4.2.1.126 | bin25_IDBA_re-assembly_contigs.fa_assembly.RAST.CDS.97 | -
rxn02285_c0: UDP-N-acetylmuramate:NADP+ oxidoreductase | NADP + UDP-MurNAc ⇌ NADPH + H+ + UDP-N-acetylglucosamine enolpyruvate | cytosol | 1.1.1.158, 1.3.1.98 | (bin25_IDBA_re-assembly_contigs.fa_assembly.RAST.CDS.2020 and bin25_IDBA_re-assembly_contigs.fa_assembly.RAST.CDS.2020_mRNA) or bin25_IDBA_re-assembly_contigs.fa_assembly.RAST.CDS.2020 | -
rxn01485_c0: D-Glucosamine 1-phosphate 1,6-phosphomutase | D-Glucosamine1-phosphate ⇌ D-Glucosamine phosphate | cytosol | 5.4.2.10 | bin25_IDBA_re-assembly_contigs.fa_assembly.RAST.CDS.1651 and bin25_IDBA_re-assembly_contigs.fa_assembly.RAST.CDS.2061 | -
rxn00552_c0: D-glucosamine-6-phosphate aminohydrolase (ketol isomerizing) | H2O + D-Glucosamine phosphate → NH3 + D-fructose-6-phosphate | cytosol | 3.5.99.6 | bin25_IDBA_re-assembly_contigs.fa_assembly.RAST.CDS.1279_mRNA and bin25_IDBA_re-assembly_contigs.fa_assembly.RAST.CDS.1279 and bin25_IDBA_re-assembly_contigs.fa_assembly.RAST.CDS.2319 and bin25_IDBA_re-assembly_contigs.fa_assembly.RAST.CDS.1181_mRNA and bin25_IDBA_re-assembly_contigs.fa_assembly.RAST.CDS.1181 | -
rxn03638_c0: Acetyl-CoA:D-glucosamine-1-phosphate N-acetyltransferase | Acetyl-CoA + D-Glucosamine1-phosphate → N-Acetyl-D-glucosamine1-phosphate + CoA + H+ | cytosol | 2.3.1.157 | - | -
rxn00293_c0: UTP:N-acetyl-alpha-D-glucosamine-1-phosphate uridylyltransferase | UTP + N-Acetyl-D-glucosamine1-phosphate → PPi + UDP-N-acetylglucosamine | cytosol | 2.7.7.23 | - | -
rxn00461_c0: Phosphoenolpyruvate:UDP-N-acetyl-D-glucosamine 1-carboxyvinyl-transferase | UDP-N-acetylglucosamine + Phosphoenolpyruvate → Phosphate + UDP-N-acetylglucosamine enolpyruvate | cytosol | 2.5.1.7 | bin25_IDBA_re-assembly_contigs.fa_assembly.RAST.CDS.2019 and bin25_IDBA_re-assembly_contigs.fa_assembly.RAST.CDS.2019_mRNA | -

Genes: bin25_IDBA_re-assembly_contigs.fa_assembly.RAST.CDS.2517_mRNA, bin25_IDBA_re-assembly_contigs.fa_assembly.RAST.CDS.2517, bin25_IDBA_re-assembly_contigs.fa_assembly.RAST.CDS.97, bin25_IDBA_re-assembly_contigs.fa_assembly.RAST.CDS.1279_mRNA, bin25_IDBA_re-assembly_contigs.fa_assembly.RAST.CDS.1279, bin25_IDBA_re-assembly_contigs.fa_assembly.RAST.CDS.2319, bin25_IDBA_re-assembly_contigs.fa_assembly.RAST.CDS.1181_mRNA, bin25_IDBA_re-assembly_contigs.fa_assembly.RAST.CDS.1181, bin25_IDBA_re-assembly_contigs.fa_assembly.RAST.CDS.2020, bin25_IDBA_re-assembly_contigs.fa_assembly.RAST.CDS.2020_mRNA, bin25_IDBA_re-assembly_contigs.fa_assembly.RAST.CDS.2019, bin25_IDBA_re-assembly_contigs.fa_assembly.RAST.CDS.2019_mRNA, bin25_IDBA_re-assembly_contigs.fa_assembly.RAST.CDS.2417, bin25_IDBA_re-assembly_contigs.fa_assembly.RAST.CDS.2400_mRNA, bin25_IDBA_re-assembly_contigs.fa_assembly.RAST.CDS.2400, bin25_IDBA_re-assembly_contigs.fa_assembly.RAST.CDS.2417_mRNA, bin25_IDBA_re-assembly_contigs.fa_assembly.RAST.CDS.1651, bin25_IDBA_re-assembly_contigs.fa_assembly.RAST.CDS.2061